allantoin degradation to ureidoglycolate II (ammonia producing) in an organism or community that the file does not name
Subsystem of filtered-Reactions.tbl (DriesClose/Validation-PaRMMoSaHN), a genome-scale metabolic model of an organism or community that the file does not name. It holds 3 reactions and 1 gene.

- H2O + Allantoin => Allantoate in the cytosol. Allantoin amidohydrolase (EC 3.5.2.5), encoded by KDHFCO_07845.
- H2O + (R)-Allantoin => Allantoate in the cytosol. Allantoin amidohydrolase (EC 3.5.2.5), encoded by KDHFCO_07845.
- H2O + (S)-(+)-allantoin => Allantoate in the cytosol. (S)(+)-Allantoin amidohydrolase (EC 3.5.2.5), encoded by KDHFCO_07845.